Cardiolipin Biosynthesis CL(22:5(4Z,7Z,10Z,13Z,16Z)/18:4(6Z,9Z,12Z,15Z)/22:6(4Z,7Z,10Z,13Z,16Z,19Z)/16:0) (SMP0244813)

Organism: Homo sapiens
Category: Metabolite Pathway / Metabolic

Reactions among these elements:
1. Dihydroxyacetone phosphate + NADH => Glycerol 3-phosphate + NAD; catalysed by Glycerol-3-phosphate dehydrogenase [NAD(+)], cytoplasmic (GPD1)
2. Osbondoyl-CoA + Glycerol 3-phosphate => Coenzyme A + LysoPA(22:5(4Z,7Z,10Z,13Z,16Z)/0:0); catalysed by Glycerol-3-phosphate acyltransferase (GPAM)

Proteins:
Glycerol-3-phosphate dehydrogenase [NAD(+)], cytoplasmic (GPD1, P21695); 1-Acyl-sn-glycerol-3-phosphate acyltransferase epsilon (AGPAT5, Q9NUQ2); Phosphatidate cytidylyltransferase 2 (CDS2, O95674); CDP-diacylglycerol--glycerol-3-phosphate 3-phosphatidyltransferase, mitochondrial (PGS1, Q32NB8); Phosphatidylglycerophosphatase and protein-tyrosine phosphatase 1 (PTPMT1, Q8WUK0); Cardiolipin synthase (CRLS1, Q9UJA2); Glycerol-3-phosphate acyltransferase

Genes in the diagram:
GPAM

Metabolites:
CDP-DG(22:6(4Z,7Z,10Z,13Z,16Z,19Z)/16:0); Coenzyme A; Cytidine monophosphate; Cytidine triphosphate; Dihydroxyacetone phosphate; Glycerol 3-phosphate; Hydrogen Ion; LysoPA(22:5(4Z,7Z,10Z,13Z,16Z)/0:0); NAD; NADH; Osbondoyl-CoA; PA(22:5(4Z,7Z,10Z,13Z,16Z)/18:4(6Z,9Z,12Z,15Z)); PG(16:0/16:0); Phosphate; Pyrophosphate; Stearidonoyl-CoA; Water

Summary:
Cardiolipin (CL) is an important component of the inner mitochondrial membrane where it constitutes about 20% of the total lipid composition. It is essential for the optimal function of numerous enzymes that are involved in mitochondrial energy metabolism (Wikipedia). Cardiolipin biosynthesis occurs mainly in the mitochondria, but there also exists an alternative synthesis route for CDP-diacylglycerol that takes place in the endoplasmic reticulum. This second route may supplement this pathway. All membrane-localized enzymes are coloured dark green in the image. First, dihydroxyacetone phosphate (or glycerone phosphate) from glycolysis is used by the cytosolic enzyme glycerol-3-phosphate dehydrogenase [NAD(+)] to synthesize sn-glycerol 3-phosphate. Second, the mitochondrial outer membrane enzyme glycerol-3-phosphate acyltransferase esterifies an acyl-group to the sn-1 position of sn-glycerol 3-phosphate to form 1-acyl-sn-glycerol 3-phosphate (lysophosphatidic acid or LPA). Third, the enzyme 1-acyl-sn-glycerol-3-phosphate acyltransferase converts LPA into phosphatidic acid (PA or 1,2-diacyl-sn-glycerol 3-phosphate) by esterifying an acyl-group to the sn-2 position of the glycerol backbone. PA is then transferred to the inner mitochondrial membrane to continue cardiolipin synthesis. Fourth, magnesium-dependent phosphatidate cytidylyltransferase catalyzes the conversion of PA into CDP-diacylglycerol. Fifth, CDP-diacylglycerol--glycerol-3-phosphate 3-phosphatidyltransferase synthesizes phosphatidylglycerophosphate (PGP). Sixth, phosphatidylglycerophosphatase and protein-tyrosine phosphatase dephosphorylates PGP to form phosphatidylglycerol (PG). Last, cardiolipin synthase catalyzes the synthesis of cardiolipin by transferring a phosphatidyl group from a second CDP-diacylglycerol to PG. It requires a divalent metal cation cofactor.

References:
PMID 16678169, PMID 21173190, PMID 22409430, PMID 18238778, PMID 16460752, PMID 24549054, PMID 7772607, PMID 14702039, PMID 17974005